# Cardiolipin Biosynthesis CL(14:0/16:0/20:1(13Z)/20:1(13Z)) (PW009054)

Organism: Saccharomyces cerevisiae S288C
Source: YMDB

## Proteins
Probable 1-acyl-sn-glycerol-3-phosphate acyltransferase (SLC1, YDL052C, P33333); Glycerol-3-phosphate O-acyltransferase 1 (GPT1, YBL011W, P32784); Glycerol-3-phosphate O-acyltransferase 2 (GPT2, YKR067W, P36148); Lysophospholipid acyltransferase (ALE1, YOR175C, Q08548); CDP-diacylglycerol--glycerol-3-phosphate 3-phosphatidyltransferase (PGS1, YCL004W, P25578); Phosphatidate cytidylyltransferase (CDS1, YBR029C, P38221); Cardiolipin synthase (CRD1, YDL142C, Q07560); Lipase 5 (TGL5, YOR081C, Q12043); Lipase 4 (TGL4, YKR089C, P36165); Phosphatidylglycerophosphatase GEP4, mitochondrial (GEP4, YHR100C, P38812); Taz1p (N1NWI7); Cld1p (N1P9W4); Mitochondrial distribution and morphology protein 35 (MDM35, YKL053C-A, O60200); Mitochondrial distribution and morphology protein 10 (MDM10, YAL010C, P18409); Maintenance of mitochondrial morphology protein 1 (MMM1, YLL006W, P41800); Mitochondrial distribution and morphology protein 34 (MDM34, YGL219C, P53083); Phosphatidate cytidylyltransferase, mitochondrial (TAM41, YGR046W, P53230); Protein UPS1, mitochondrial (UPS1, YLR193C, Q05776); Lysophosphatidic acid:oleoyl-CoA acyltransferase 1 (LOA1, YPR139C, Q06508); Mitochondrial distribution and morphology protein 12 (MDM12, YOL009C, Q92328)

## Metabolites
Coenzyme A; Glycerol 3-phosphate; Pyrophosphate; LPA(16:0/0:0); Cytidine triphosphate; Palmityl-CoA; Dihydroxyacetone phosphate; Cytidine monophosphate; NADPH; NADP; hexadec-2-enoyl-CoA; palmitoyl-CoA; hydron; water; phosphate; PA(16:0/16:1(9Z)); CL(14:0/16:0/20:1(13Z)/20:1(13Z)); 1-MLCL(0:0/16:0/16:0/16:0); 2-MLCL(16:0/16:0/16:0/0:0); CDP-DG(14:0/16:0); CDP-DG(20:1(13Z)/20:1(13Z)); PA(14:0/16:0); PGP(14:0/16:0); PG(14:0/16:0); Glycerone phosphate

## Reactions of these enzymes among the pathway's metabolites
1. PA(14:0/16:0) + Hydrogen Ion + Cytidine triphosphate => Pyrophosphate + CDP-DG(14:0/16:0); enzyme: Phosphatidate cytidylyltransferase (CDS1), Phosphatidate cytidylyltransferase, mitochondrial (TAM41)
2. CDP-DG(14:0/16:0) + Glycerol 3-phosphate => PGP(14:0/16:0) + Hydrogen Ion + Cytidine monophosphate; enzyme: CDP-diacylglycerol--glycerol-3-phosphate 3-phosphatidyltransferase (PGS1)
3. PGP(14:0/16:0) + Water => Phosphate + PG(14:0/16:0); enzyme: Phosphatidylglycerophosphatase GEP4, mitochondrial (GEP4)
4. PG(14:0/16:0) + CDP-DG(20:1(13Z)/20:1(13Z)) => Cytidine monophosphate + Hydrogen Ion + CL(14:0/16:0/20:1(13Z)/20:1(13Z)); enzyme: Cardiolipin synthase (CRD1)
5. CL(14:0/16:0/20:1(13Z)/20:1(13Z)) => 1-MLCL(0:0/16:0/16:0/16:0); enzyme: Cld1p (N1P9W4)
6. 2-MLCL(16:0/16:0/16:0/0:0) => CL(14:0/16:0/20:1(13Z)/20:1(13Z)); enzyme: Taz1p (N1NWI7)